40091.23 (emmamglass/PATHGENN): Lysine biosynthesis
Organism: Helcococcus kunzii
6 reactions and 13 genes.
The model file names no subsystems; reactions are grouped by the subsystem or pathway that their identifiers have in BiGG, VMH, KEGG or MetaCyc, so a group may be only a fragment of its pathway.
Gene identifiers with a prefix, such as cgo:Corgl_0446, appear to be sequence matches in KEGG and can belong to other species.

1. DAP-decarboxylase, EC 4.1.1.20
   meso-2,6-Diaminopimelate + H+ -> CO2 + L-Lysine  (cytosol)
   Genes: cgo:Corgl_0446

2. N-Succinyl-LL-2,6-diaminoheptanedioate amidohydrolase, EC 3.5.1.18
   N-Succinyl-L-2,6-diaminopimelate + H2O <-> LL-2,6-Diaminopimelate + Succinate  (cytosol)
   Genes: lacy:A4V08_35160 or efc:EFAU004_02072 or ciu:G4D55_01885

3. N6-Acetyl-LL-2,6-diaminoheptanedioate amidohydrolase, EC 3.5.1.47
   N-acetyl-LL-2,6-diaminopimelate + H2O <-> LL-2,6-Diaminopimelate + Acetate  (cytosol)
   Genes: mpz:Marpi_0578

4. Udp-N-Acetylmuramoyl-L-Alanyl-D-Glutamate:(L)-Meso-2,6-Diaminoheptanedioate Gamma-Ligase (Adp-Forming), EC 6.3.2.13
   UDP-N-acetylmuramoyl-L-alanyl-D-glutamate + ATP + meso-2,6-Diaminopimelate -> UDP-N-acetylmuramoyl-L-alanyl-D-gamma-glutamyl-meso-2-6-diaminopimelate + ADP + Phosphate + H+  (cytosol)
   Genes: smur:BWP33_05770

5. UDP-N-acetylmuramoyl-L-alanyl-D-glutamyl-meso-2,6-diaminopimeloyl-D-alanyl-D-alanine synthetase, EC 6.3.2.10, 6.3.2.15
   Ala-Ala + UDP-N-acetylmuramoyl-L-alanyl-D-gamma-glutamyl-meso-2-6-diaminopimelate + ATP <-> ADP + Phosphate + H+ + UDP-N-acetylmuramoyl-L-alanyl-D-glutamyl-6-carboxy-L-lysyl-D-alanyl- D-alanine  (cytosol)
   Genes: hmo:HM1_1592 or dsf:UWK_01734 or halk:CUU95_12670 or apr:Apre_0436 or slac:SKTS_14590

6. 2-Aminoadipic Aminotransferase, EC 2.6.1.39
   L-2-Aminoadipate + 2-Oxoglutarate <-> 2-Oxoadipate + L-Glutamate  (cytosol)
   Genes: clb:Clo1100_2190 or dml:Dmul_28110

Genes: cgo:Corgl_0446, hmo:HM1_1592, dsf:UWK_01734, halk:CUU95_12670, apr:Apre_0436, slac:SKTS_14590, lacy:A4V08_35160, efc:EFAU004_02072, ciu:G4D55_01885, smur:BWP33_05770, clb:Clo1100_2190, dml:Dmul_28110, mpz:Marpi_0578